Butanoate metabolism in Staphylococcus haemolyticus
Subsystem of 1283.980 (emmamglass/PATHGENN), a genome-scale metabolic model of Staphylococcus haemolyticus. It holds 5 reactions and 3 genes.
The model file names no subsystems; reactions are grouped by the subsystem or pathway that their identifiers have in BiGG, VMH, KEGG or MetaCyc, so a group may be only a fragment of its pathway.
Identifiers like sha:SH0605 are KEGG genes, often of other species, which seem to stand in for this genome's matching genes.

reaction | equation | compartment | EC | gene rule | PMID
(R,R)-Butane-2,3-diol:NAD+ oxidoreductase | BDOH + NAD <=> ACTN + NADH + H+ | cytosol | 1.1.1.4 | sha:SH0605 | -
Acetoin:NAD+ oxidoreductase | ACTN + NAD <=> DTYL + NADH + H+ | cytosol | 1.1.1.-, 1.1.1.304, 1.1.1.5 | swa:A284_02130 | -
(R)-Acetoin:NAD+ oxidoreductase | (-)-acetoin + NAD <=> DTYL + NADH + H+ | cytosol | 1.1.1.303 | sha:SH0605 | -
(S,S)-Butane-2,3-diol:NAD+ oxidoreductase | (S,S)-2,3-Butanediol + NAD <=> NADH + H+ + ACTN | cytosol | 1.1.1.76 | swa:A284_02130 | -
(S)-2-Hydroxy-2-Methyl-3-Oxobutanoate Carboxy-Lyase | H+ + (2S)-2-hydroxy-2-methyl-3-oxobutanoate => CO2 + (-)-acetoin | cytosol | 4.1.1.5 | sha:SH0462 | -